One subsystem of SRR9220513.asm1 (Gibbons-Lab/2021_microbiome_course_data), a genome-scale metabolic model of an organism or community that the file does not name: 6 reactions and 4 genes.
The model file names no subsystems; reactions are grouped by the subsystem or pathway that their identifiers have in BiGG, VMH, KEGG or MetaCyc, so a group may be only a fragment of its pathway.

1. Adenylate kinase (d form)
   DAMP + DATP ⇌ 2 DADP  (cytosol)
   Genes: k141_190_23

2. ADPglucose diphosphatase, EC 3.6.1.13, 3.6.1.21, 3.6.1.9
   ADPglucose + H2O → AMP + D-Glucose 1-phosphate + 2 H+  (cytosol)
   Genes: k141_172_4

3. Adenylate kinase
   CMP + CTP ⇌ 2 CDP  (cytosol)
   Genes: k141_190_23

4. Adenylate kinase
   CTP + DCMP ⇌ CDP + DCDP  (cytosol)
   Genes: k141_190_23

5. Nucleoside-diphosphate kinase (ATP dIDP), EC 2.7.4.6
   ATP + DIDP; 2'-deoxyinosine-5'-diphosphate(3-) ⇌ ADP + DITP(4-)  (cytosol)
   Genes: k141_22_37

6. Sulfate adenylyltransferase, EC 2.7.7.4
   ATP + H+ + Sulfate → Adenosine 5'-phosphosulfate + Diphosphate  (cytosol)
   Genes: k141_31_109

Genes: k141_190_23, k141_172_4, k141_22_37, k141_31_109

Subsystem: Nucleotides